# Glutathione metabolism - Streptococcus agalactiae CJB111
KEGG pathway sagj00480
Organism: Streptococcus agalactiae CJB111 (Prokaryotes > Bacteria > Bacilli > Streptococcus)
Projected from a reference pathway through KEGG orthologs, so not all of it need apply to this organism.
Class: Metabolism > Metabolism of other amino acids

Glutathione biosynthesis, glutamate => glutathione (module M00118, partly present):
1. L-Glutamate => gamma-L-Glutamyl-L-cysteine. ATP + L-Glutamate + L-Cysteine <=> ADP + Orthophosphate + gamma-L-Glutamyl-L-cysteine (R00894, EC 6.3.2.2). Catalysed by glutamate---cysteine ligase: gshAB (ID870_00565).
2. gamma-L-Glutamyl-L-cysteine => Glutathione. ATP + gamma-L-Glutamyl-L-cysteine + Glycine <=> ADP + Orthophosphate + Glutathione (R00497, EC 6.3.2.3). Catalysed by glutamate---cysteine ligase / glutathione synthase: gshAB.

Further reactions:
- NADPH + Glutathione disulfide => NADP+ + Glutathione. 2 Glutathione + NADP+ <=> Glutathione disulfide + NADPH + H+ (R00115, EC 1.8.1.7). Catalysed by glutathione reductase (NADPH): gorA (ID870_02760).
- Cys-Gly => Glycine + L-Cysteine. Cys-Gly + H2O <=> L-Cysteine + Glycine (R00899, EC 3.4.11.2). Catalysed by aminopeptidase N: ID870_04450.
- R-S-Cysteinylglycine => S-Substituted L-cysteine + Glycine. R-S-Cysteinylglycine + H2O <=> S-Substituted L-cysteine + Glycine (R04951, EC 3.4.11.2). Catalysed by aminopeptidase N: ID870_04450.
